Cecum.out.p_ctg.gfa.seq.fa.len.linear.fa.bin.852 (ParkinsonLab/ChickenGIT_modeling): tRNA charging
Organism: an organism or community that the file does not name
10 reactions and 13 genes.

reaction | equation | compartment | EC | gene rule | PMID
L-Arginine:tRNA(Arg) ligase (AMP-forming) | ATP + L-Arginine + tRNA(Arg) ⇌ H+ + PPi + AMP + L-Arginyl-tRNA | cytosol | 6.1.1.19 | sequence_3_67449_65803 | -
L-Cysteine:tRNA(Cys) ligase (AMP-forming) | ATP + L-Cysteine + tRNA(Cys) ⇌ H+ + PPi + AMP + L-Cysteinyl-tRNA(Cys) | cytosol | 6.1.1.16 | sequence_2_578681_580063 or sequence_9_61815_63209 | -
Glycine:tRNA(Gly) ligase (AMP-forming) | ATP + Glycine + tRNA(Gly) → H+ + PPi + AMP + Glycyl-tRNA(Gly) | cytosol | 6.1.1.14 | sequence_5_21729_20323 | -
L-Leucine:tRNA(Leu) ligase (AMP-forming) | ATP + L-Leucine + tRNA(Leu) ⇌ H+ + PPi + AMP + L-Leucyl-tRNA | cytosol | 6.1.1.4 | sequence_6_64079_66616 or sequence_8_54407_56944 | -
L-Methionine:tRNAMet ligase (AMP-forming) | ATP + L-Methionine + tRNA(Met) ⇌ H+ + PPi + AMP + L-Methionyl-tRNA | cytosol | 6.1.1.10 | sequence_3_63065_61140 | -
L-Phenylalanine:tRNA(Ala) ligase (AMP-forming) | ATP + L-Phenylalanine + tRNA(Phe) ⇌ H+ + PPi + AMP + L-Phenylalanyl-tRNA(Phe) | cytosol | 6.1.1.20 | sequence_4_179937_180950 and sequence_4_180981_183368 | -
L-Proline:tRNA(Pro) ligase (AMP-forming) | ATP + L-Proline + tRNA(Pro) ⇌ 2 H+ + PPi + AMP + L-Prolyl-tRNA(Pro) | cytosol | 6.1.1.15 | sequence_2_616270_614849 | -
L-Serine:tRNA(Ser) ligase (AMP-forming) | ATP + L-Serine + tRNA(Ser) ⇌ 2 H+ + PPi + AMP + L-Seryl-tRNA(Ser) | cytosol | 6.1.1.11 | sequence_7_24465_23191 | -
L-Aspartate:tRNA(Asp) ligase (AMP-forming) | ATP + L-Aspartate + tRNA(Asp) ⇌ H+ + PPi + AMP + L-Aspartyl-tRNA(Asp) | cytosol | 6.1.1.23 | sequence_3_7839_9611 | -
Lysyl-tRNA synthetase | ATP + L-Lysine + tRNA(Lys) ⇌ H+ + PPi + AMP + L-Lysine-tRNA (Lys) | cytosol | 6.1.1.6 | sequence_2_671403_672908 | -

Genes: sequence_3_67449_65803, sequence_2_578681_580063, sequence_9_61815_63209, sequence_5_21729_20323, sequence_6_64079_66616, sequence_8_54407_56944, sequence_3_63065_61140, sequence_4_179937_180950, sequence_4_180981_183368, sequence_2_616270_614849, sequence_7_24465_23191, sequence_3_7839_9611, sequence_2_671403_672908